Actinomycetota (hariszaf/metabolic_toy_model), a genome-scale metabolic model of an organism or community that the file does not name: subsystems with one or two reactions
The model file names no subsystems; reactions are grouped by the subsystem or pathway that their identifiers have in BiGG, VMH, KEGG or MetaCyc, so a group may be only a fragment of its pathway.

(aminomethyl)phosphonate degradation
- H2O + PPi -> 2 Phosphate + H+ in the cytosol. diphosphate phosphohydrolase (EC 3.6.1.1), encoded by ENSB:AltkRN1mOf0ROLr.

Lysine degradation
- H2O + NAD + 5-Oxopentanoate -> NADH + 2 H+ + Glutarate in the cytosol. glutarate-semialdehyde:NAD+ oxidoreductase (EC 1.2.1.20), encoded by ENSB:qfd5o15YguMlnh9 or ENSB:f-ENcSNXnFov3NI.
- 2-Oxo-6-aminocaproate -> H2O + H+ + delta1-Piperideine-2-carboxylate in the cytosol. 6-Amino-2-oxohexanoate cyclation, no gene assigned.

Taurine and hypotaurine metabolism
- ATP + Acetate <-> ADP + Acetylphosphate in the cytosol. ATP:acetate phosphotransferase (EC 2.7.2.1, 2.7.2.15), encoded by ENSB:oZLDsRaU0LlqKsw.
- Phosphate + Acetyl-CoA <-> CoA + Acetylphosphate in the cytosol. acetyl-CoA:phosphate acetyltransferase (EC 2.3.1.8), encoded by ENSB:2-fsFuDzB0-dmbF.

sporopollenin precursors biosynthesis
- H2O + Lauroyl-CoA -> CoA + H+ + ddca in the cytosol. lauroyl-CoA hydrolase (EC 3.1.2.2), encoded by ENSB:qpXihbL_mXAbVvw.

Cyanoamino acid metabolism
- L-Glutamate + L-3-Cyanoalanine <-> H2O + gamma-Glutamyl-beta-cyanoalanine in the cytosol. (5-Glutamyl)-peptide:amino-acid 5-glutamyltransferase (EC 2.3.2.2), encoded by ENSB:vwOhO5dFe-s1uYm.

ketogluconate metabolism
- NADP + 2-Dehydro-D-gluconate <-> NADPH + H+ + 2,5-diketo-D-gluconate in the cytosol. 2-dehydro-D-gluconate:NADP+ 2-oxidoreductase (EC 1.1.1.274), encoded by ENSB:ApWhsSCE84JePSD.

L-lysine biosynthesis I
- Pyruvate + L-Aspartate4-semialdehyde -> 2 H2O + H+ + Dihydrodipicolinate in the cytosol. L-Aspartate-4-semialdehyde hydro-lyase (adding pyruvate and cyclizing) (EC 4.2.1.52), encoded by ENSB:p-IpcjKg2YJoi1A.

catechol degradation to beta-ketoadipate
- Muconolactone <-> H+ + cis,cis-Muconate in the cytosol. 2,5-Dihydro-5-oxofuran-2-acetate lyase (decyclizing) (EC 5.5.1.1), encoded by ENSB:gj8yv7VKT_RbvOe.
- Muconolactone <-> 3-oxoadipate-enol-lactone in the cytosol. 5-oxo-2,5-dihydrofuran-2-acetate delta3-delat2-isomerase (EC 5.3.3.4), encoded by ENSB:5UeEi_rO5dhfI45.

Carbon fixation in photosynthetic organisms
- Sedoheptulose 1,7-bisphosphate <-> Glycerone-phosphate + D-Erythrose4-phosphate in the cytosol. Sedoheptulose 1,7-bisphosphate D-glyceraldehyde-3-phosphate-lyase (EC 4.1.2.-, 4.1.2.13), encoded by ENSB:x9nnsixOqqQ7E57.
- D-fructose-6-phosphate + Glyceraldehyde3-phosphate <-> D-Xylulose5-phosphate + D-Erythrose4-phosphate in the cytosol. D-Fructose 6-phosphate:D-glyceraldehyde-3-phosphate glycolaldehyde transferase (EC 2.2.1.1), encoded by ENSB:FO_0V4KdHGa53LT.

Ascorbate and aldarate metabolism
- H+ + 5-Dehydro-4-deoxy-D-glucarate -> H2O + CO2 + 2,5-Dioxopentanoate in the cytosol. 5-Dehydro-4-deoxy-D-glucarate hydro-lyase (decarboxylating) (EC 4.2.1.41), encoded by ENSB:_PaE2EXwY06OVhg.

Carbon fixation pathways in prokaryotes
- NADPH + Acrylyl-CoA <-> NADP + Propionyl-CoA in the cytosol. propanoyl-CoA:NADP+ 2-oxidoreductase (EC 1.3.1.-, 1.3.1.84), encoded by ENSB:_-i-yIllP6SXaiX.

Lipoic acid metabolism
- ATP + Lipoate -> PPi + Lipoyl-AMP in the cytosol. ATP:lipoate adenylyltransferase (EC 2.7.7.63), encoded by ENSB:ruDNCAkbYuxdNik.
- ATP + (R)-Lipoic acid -> PPi + Lipoyl-AMP in the cytosol. ATP:lipoate adenylyltransferase (EC 2.7.7.63), encoded by ENSB:ruDNCAkbYuxdNik.

superoxide radicals degradation
- O2 + H2O2 -> 2 H+ + 2 O2- in the cytosol. Superoxide:superoxide oxidoreductase (EC 1.15.1.1), encoded by ENSB:jZIgmFIWzsirTp7.

TCA cycle VII (acetate-producers)
- L-Malate + Ubiquinone-8 -> Oxaloacetate + Ubiquinol-8 in the cytosol. FAD-dependent malate dehydrogenase (EC 1.1.5.4, 1.1.99.16), encoded by ENSB:FNWOUWloy5qfUMm.

Nitrogen metabolism
- H+ + H2CO3 <-> H2O + CO2 in the cytosol. carbonate hydro-lyase (carbon-dioxide-forming) (EC 4.2.1.1), encoded by ENSB:o_G6aYmTGheOuZz.
- 2 H+ + Carbamate -> CO2 + NH3 in the cytosol. carbamate hydro-lyase (EC 3.5.1.110, 4.2.1.104), no gene assigned.

Aminoacyl-tRNA biosynthesis
- ATP + L-Proline + tRNA(Pro) -> PPi + AMP + 2 H+ + L-Prolyl-tRNA(Pro) in the cytosol. L-Proline:tRNA(Pro) ligase (AMP-forming) (EC 6.1.1.15), encoded by ENSB:nmoAjglryLcjaNw.

glycerol degradation V
- Phosphoenolpyruvate + Glycerone <-> Pyruvate + Glycerone-phosphate in the cytosol. Phosphoenolpyruvate:glycerone phosphotransferase (EC 2.7.1.121), encoded by ENSB:w5OUeSWRh9H7PqW.

heterolactic fermentation
- NAD + 6-Phospho-D-gluconate -> NADH + CO2 + D-Ribulose5-phosphate in the cytosol. rxn11040 (EC 1.1.1.343, 1.1.1.44), encoded by ENSB:hn1cu80mJ4futCi.

ATP biosynthesis
- ADP [cytosol] + Phosphate [cytosol] + 4 H+ [extracellular] <-> H2O [cytosol] + ATP [cytosol] + 3 H+ [cytosol]. F(1)-ATPase (EC 3.6.3.14, 7.1.2.2), encoded by (ENSB:wc-geBezTu05vU- and ENSB:iT88h1Vcc2K4SyU and (ENSB:2Tl2pjI-t1jsRqu or ENSB:PItRijzTMV7uC_m) and ENSB:nTt-eTWJFavwWq1 and ENSB:bXdTFvibcHK2w4Z and ENSB:XuGlIXszRjn4vvS) or ENSB:xhAFpZO9vg1o8vM or ENSB:pSOCiwsWURr0DTG or ENSB:TTiQ6mn25L6X7jY.

adenosylcobalamin biosynthesis II (aerobic)
- S-Adenosyl-L-methionine + UroporphyrinogenIII <-> S-Adenosyl-homocysteine + H+ + Precorrin 1 in the cytosol. S-adenosyl-L-methionine:uroporphyrinogen-III C-methyltransferase (EC 2.1.1.107), encoded by ENSB:CPEH3kdCqU4Lhp4 or ENSB:2ty4Ci9rIHXKskm.
- S-Adenosyl-L-methionine + Precorrin 1 <-> S-Adenosyl-homocysteine + Precorrin 2 in the cytosol. S-adenosyl-L-methionine:precorrin-1 C-methyltransferase (EC 2.1.1.107), encoded by ENSB:CPEH3kdCqU4Lhp4 or ENSB:2ty4Ci9rIHXKskm.

D-Alanine metabolism
- L-Alanine <-> D-Alanine in the cytosol. alanine racemase (EC 5.1.1.1), encoded by ENSB:GXm_qOWL-lv6fae.
- ATP + 2 D-Alanine -> ADP + Phosphate + H+ + Ala-Ala in the cytosol. D-AlanineD-Alanine ligase (ADP-forming) (EC 6.3.2.4), encoded by ENSB:SIizplcLNgt2jYs.

Butanoate metabolism
- ATP + CoA + Acetoacetate -> PPi + AMP + H+ + Acetoacetyl-CoA in the cytosol. Acetoacetate:CoA ligase (AMP-forming) (EC 6.2.1.16), encoded by ENSB:x_v6hBOC5EB4l9l or ENSB:uT8CTcHLYrXpxzz or ENSB:G-uIFXNeeAP7qKz.

superpathway of methylglyoxal degradation
- D-Lactate + Ubiquinone-8 -> Pyruvate + Ubiquinol-8 in the cytosol. D-lactate dehydrogenase (EC 1.1.-.-, 1.1.2.4, 1.1.5.-), encoded by ENSB:7yIL3PclANTN1aV.

aerobic respiration I (cytochrome c)
- NADH + H+ + Ubiquinone-8 -> NAD + Ubiquinol-8 in the cytosol. dihydronicotinamide adenine dinucleotide-coenzyme Q reductase (EC 1.6.5.2, 1.6.5.3, 1.6.5.9), encoded by ENSB:AhM-5SzygkhBm-F or ENSB:yfbdSRhuKlkbYTB or ENSB:GdG125ErkOHeYZ7 or ENSB:DD6e8TUwZMJVEP7.
- Succinate + Ubiquinone-8 <-> Fumarate + Ubiquinol-8 in the cytosol. fumarate reductase complex (i.e. FRD, involved in anaerobic respiration, repressed in aerobic respiration) (EC 1.3.5.1, 1.3.99.1), encoded by ENSB:BeguWEtVKh3TrXq or ENSB:IpqlLnQ6KZd6p1o or ENSB:gk-XB5_b3LaMy_x.

Synthesis and degradation of ketone bodies
- NAD + (R)-3-Hydroxybutanoate <-> NADH + H+ + Acetoacetate in the cytosol. (R)-3-Hydroxybutanoate:NAD+ oxidoreductase (EC 1.1.1.30), encoded by ENSB:6i1KRIY5MYBfkT2.
- Succinyl-CoA + Acetoacetate <-> Succinate + Acetoacetyl-CoA in the cytosol. succinyl-CoA:acetoacetate CoA-transferase (EC 2.8.3.5), encoded by ENSB:HGcbz_5I90JYcn8 or ENSB:ZKWLdvB9OsNcZx8.

Biosynthesis of unsaturated fatty acids
- H2O + strcoa -> CoA + H+ + ocdca in the cytosol. Stearoyl-CoA hydrolase (EC 3.1.2.2), encoded by ENSB:qpXihbL_mXAbVvw.

ophiobolin F biosynthesis
- Isopentenyldiphosphate + Geranylgeranyl diphosphate -> PPi + H+ + pendp in the cytosol. geranylgeranyl-diphosphate:isopentenyl-diphosphate transtransferase (EC 2.5.1.81), encoded by ENSB:Zu3fFZTbyIhs9G5.

enterobacterial common antigen biosynthesis
- UDP-N-acetylglucosamine + Undecaprenylphosphate <-> UMP + Undecaprenyl diphospho N-acetyl-glucosamine in the cytosol. UDP-N-acetyl-D-glucosamine:undecaprenyl-phosphate N-acetyl-D-glucosamine phosphotransferase (EC 2.7.8.33), encoded by ENSB:kYVgo1gGAjL0cB5.

phenylmercury acetate degradation
- NADP + Hg <-> NADPH + H+ + Hg2+ in the cytosol. Hg:NADP+ oxidoreductase (EC 1.16.1.1), encoded by ENSB:7VRKkxz5YiJ49_W or ENSB:GHG5s9tMQyHA9UV.

pyruvate to cytochrome bo oxidase electron transfer
- H2O + Pyruvate + Ubiquinone-8 -> CO2 + Acetate + Ubiquinol-8 in the cytosol. pyruvic (cytochrome b1) dehydrogenase (EC 1.2.2.2, 1.2.5.1), encoded by ENSB:c8xXMNo2dHEsY6h.

long-chain fatty acid activation
- ATP + CoA + ocdca -> PPi + AMP + H+ + strcoa in the cytosol. acyl-coenzyme A ligase (EC 6.2.1.3), encoded by ENSB:x_v6hBOC5EB4l9l or ENSB:uT8CTcHLYrXpxzz or ENSB:G-uIFXNeeAP7qKz.
- ATP + CoA + Myristic acid -> PPi + AMP + H+ + Myristoyl-CoA in the cytosol. acyl-coenzyme A ligase (EC 6.2.1.3), encoded by ENSB:x_v6hBOC5EB4l9l or ENSB:uT8CTcHLYrXpxzz or ENSB:G-uIFXNeeAP7qKz.

Styrene degradation
- H2O + Acrylamide -> NH3 + Acrylate in the cytosol. AMID5 (EC 3.5.1.4), encoded by ENSB:xQZ_bD_X-X8YaJ1.

trehalose biosynthesis I
- UDP-glucose + D-glucose-6-phosphate <-> UDP + Trehalose 6-phosphate in the cytosol. UDPglucose:D-glucose-6-phosphate 1-alpha-D-glucosyltransferase (EC 2.4.1.15), encoded by ENSB:KjSZgoN4v5mDCZA.

superpathway of histidine, purine, and pyrimidine biosynthesis
- S-Dihydroorotate + Ubiquinone-8 -> Orotate + Ubiquinol-8 in the cytosol. (S)-dihydroorotate:quinone oxidoreductase (EC 1.3.3.1, 1.3.5.2), encoded by ENSB:b1Pxv1ZsBNu_aca.

Lipopolysaccharide biosynthesis
- UDP-N-acetylglucosamine + H+ + HMA -> UDP-3-O-(beta-hydroxymyristoyl)-N-acetylglucosamine + ACP in the cytosol. (R)-3-Hydroxytetradecanoly-[acyl-carrier-protein]:UDP-N-acetyl-glucosamine 3-O-(3-hydroxytetradecanoyl)transferase (EC 2.3.1.129), encoded by ENSB:2iNljNsFPRg3fOj.

9-decynoate biosynthesis
- ATP + Decanoate + ACP -> PPi + AMP + H+ + Decanoyl-ACP in the cytosol. acyl-[acyl-carrier-protein] synthetase  (n-C10:0) (EC 6.2.1.20), encoded by ENSB:2iNljNsFPRg3fOj.

Tryptophan metabolism
- H2O + Indole-3-acetamide -> NH3 + Indoleacetate in the cytosol. Indole-3-acetamide amidohydrolase (EC 3.5.1.4), encoded by ENSB:xQZ_bD_X-X8YaJ1.
- 2-Amino-3-carboxymuconate semialdehyde -> H2O + Quinolinate in the cytosol. rxn02989, no gene assigned.

sedoheptulose bisphosphate bypass
- ATP + Sedoheptulose7-phosphate -> ADP + H+ + Sedoheptulose 1,7-bisphosphate in the cytosol. ATP:Sedoheptulose 7-phosphate 1-phosphotransferase (EC 2.7.1.11), encoded by ENSB:-qfC3JWpeW-lLYU.

superpathway of purine nucleotides de novo biosynthesis II
- ATP + Formate + GAR -> ADP + Phosphate + H+ + N-Formyl-GAR in the cytosol. glycinamide ribonucleotide transformylase (EC 2.1.2.-), encoded by ENSB:-6lLCSAr8ZQnb9N.

pentose phosphate pathway (oxidative branch) I
- NADP + D-glucose-6-phosphate <-> NADPH + H+ + 6-phospho-D-glucono-1-5-lactone in the cytosol. D-glucose-6-phosphate:NADP+ 1-oxidoreductase (EC 1.1.1.363, 1.1.1.49), encoded by ENSB:Aqd7b5PvIH2fEOO.

thiamine diphosphate biosynthesis I (E. coli)
- 2 H+ + 4-Amino-2-methyl-5-diphosphomethylpyrimidine + (2R,5Z)-4-methyl-5-[2-(phosphonatooxy)ethylidene]-2,5-dihydro-1,3-thiazole-2-carboxylate -> CO2 + PPi + Thiamine phosphate in the cytosol. thiamin phosphate synthase (EC 2.5.1.3), encoded by ENSB:yfC6A3tSBRu0fUp.

base-degraded thiamine salvage
- H2O + H+ + (4-amino-2-methylpyrimidin-5-yl)methanaminium <-> NH3 + Toxopyrimidine in the cytosol. 4-amino-5-aminomethyl-2-methylpyrimidine aminohydrolase (EC 3.5.99.2), encoded by ENSB:16pXf38YMA35E3U.

thiazole biosynthesis II (aerobic bacteria)
- PPi + Adenylated-ThiS-Proteins -> ATP + C-terminal Gly-Gly residue in the cytosol. ATP:[ThiS] adenylyltransferase (EC 2.7.7.73, 2.7.7.M15), encoded by ENSB:RQ5gMNztxv2CYRd.
- 2 H2O + H+ + (2R,5Z)-4-methyl-5-[2-(phosphonatooxy)ethylidene]-2,5-dihydro-1,3-thiazole-2-carboxylate + C-terminal Gly-Gly residue -> 1-deoxy-D-xylulose5-phosphate + Iminoglycine + C-terminal Gly-NH-CH(2)-C(O)SH residue in the cytosol. thiazole synthase (EC 2.8.1.10), encoded by ENSB:w_qWEEc_I8VBtC-.

bis(guanylyl molybdenum cofactor) biosynthesis
- H+ + Molybdopterin + Mo-molybdopterin <-> H2O + bis(molybdenum cofactor) in the cytosol. rxn41683_c0, encoded by ENSB:jBmoiZlrg2XTa03.
- 2 GTP + bis(molybdenum cofactor) <-> 2 PPi + bis(guanylyl molybdopterin) cofactor in the cytosol. rxn44539_c0 (EC 2.7.7.77), encoded by ENSB:jBmoiZlrg2XTa03.

biotin biosynthesis II
- L-Lysine + 8-Amino-7-oxononanoate <-> 7-8-Diaminononanoate + Allysine in the cytosol. L-lysine:8-amino-7-oxononanoate aminotransferase (EC 2.6.1.105), encoded by ENSB:iMtzq9yQchjDfRY.

biotin biosynthesis I
- 2 S-Adenosyl-L-methionine + L-Cysteine + Dethiobiotin -> L-Alanine + 2 L-Methionine + BIOT + 2 5'-Deoxyadenosine in the cytosol. biotin synthase (EC 2.8.1.6), encoded by ENSB:VFjQyXshZ5dnmnH.

guanylyl molybdenum cofactor biosynthesis
- GTP + Mo-molybdopterin <-> PPi + MGD in the cytosol. MobA (EC 2.7.7.77), encoded by ENSB:jBmoiZlrg2XTa03.

pyruvate fermentation to acetate and lactate I
- NAD + CoA + Pyruvate -> NADH + CO2 + Acetyl-CoA in the cytosol. pyruvate:NAD+ 2-oxidoreductase (CoA-acetylating) (EC 1.2.1.-, 1.2.1.M10, 1.2.4.1), encoded by ENSB:S47MbnPRA3xXRx6 or ENSB:wBv8SnQxdFmv1ku or ENSB:wkNzdK7vzSk8VsH.

methylerythritol phosphate pathway I
- H2O + 1-Hydroxy-2-methyl-2-butenyl 4-diphosphate + Oxidized-flavodoxins <-> 2 H+ + 2-C-methyl-D-erythritol2-4-cyclodiphosphate + Reduced-flavodoxins in the cytosol. rxn43581_c0 (EC 1.17.7.3), encoded by ENSB:N1omHg2EKceoEVQ.

glucosylglycerate biosynthesis I
- H2O + (2R)-2-(alpha-D-Glucopyranosyloxy)-3-(phosphonooxy)propanoate <-> Phosphate + (2R)-2-(alpha-D-glucopyranosyloxy)-3-hydroxypropanoate in the cytosol. alpha-D-glucosyl-3-phospho-D-glycerate phosphohydrolase (EC 3.1.3.85), encoded by ENSB:NrtL_XlhZ-PS1z4.

lipoate biosynthesis and incorporation III (Bacillus)
- Octanoyl-ACP + Gcv-H <-> H+ + ACP + N(6)-octanoyl-L-lysine residue in the cytosol. octanoyl:GcvH transferase (EC 2.3.1.181), encoded by ENSB:xTQOjyNUgWRfzG9.

glycogen degradation I
- Phosphate + Maltotetraose -> Glucose-1-phosphate + Amylotriose in the cytosol. maltodextrin phosphorylase (EC 2.4.1.1), encoded by ENSB:9mL7DVB36-mnFPD or ENSB:3SxYulRn3UQk09K.

L-lysine degradation VII
- H2O2 + 2-Oxo-6-aminocaproate -> H2O + CO2 + 5-Aminopentanoate in the cytosol. RXN-8243, no gene assigned.